A KEGG organism pathway
Organism: Candidatus Palibaumannia cicadellinicola BGSS (Prokaryotes > Bacteria > other Gammaproteobacteria > Palibaumannia)
Derived from the reference map by orthology, which does not show that the pathway is active here.

[Reaction sequence 1]
1) Malonyl-[acyl-carrier protein] => Malonyl-[acp] methyl ester. S-Adenosyl-L-methionine + Malonyl-[acyl-carrier protein] <=> S-Adenosyl-L-homocysteine + Malonyl-[acp] methyl ester (R09543, EC 2.1.1.197). Catalysed by malonyl-CoA O-methyltransferase: IM45_562.
2) Malonyl-[acp] methyl ester => 3-Ketoglutaryl-[acp] methyl ester. Malonyl-[acp] methyl ester + Malonyl-[acyl-carrier protein] <=> 3-Ketoglutaryl-[acp] methyl ester + CO2 + Acyl-carrier protein (R10115, EC 2.3.1.41). Catalysed by 3-oxoacyl-[acyl-carrier-protein] synthase I: IM45_815.
3) 3-Ketoglutaryl-[acp] methyl ester => 3-Hydroxyglutaryl-[acp] methyl ester. 3-Ketoglutaryl-[acp] methyl ester + NADPH + H+ <=> 3-Hydroxyglutaryl-[acp] methyl ester + NADP+ (R10116, EC 1.1.1.100). Catalysed by 3-oxoacyl-[acyl-carrier protein] reductase: IM45_968.
4) 3-Hydroxyglutaryl-[acp] methyl ester => Enoylglutaryl-[acp] methyl ester. 3-Hydroxyglutaryl-[acp] methyl ester <=> Enoylglutaryl-[acp] methyl ester + H2O (R10117, EC 4.2.1.59). Catalysed by 3-hydroxyacyl-[acyl-carrier-protein] dehydratase: IM45_1187.
5) Enoylglutaryl-[acp] methyl ester => Glutaryl-[acp] methyl ester. Enoylglutaryl-[acp] methyl ester + NADPH + H+ <=> Glutaryl-[acp] methyl ester + NADP+ (R10118, EC 1.3.1.10). Catalysed by enoyl-[acyl-carrier protein] reductase I: IM45_678.
6) Glutaryl-[acp] methyl ester => 3-Ketopimeloyl-[acp] methyl ester. Glutaryl-[acp] methyl ester + Malonyl-[acyl-carrier protein] <=> 3-Ketopimeloyl-[acp] methyl ester + CO2 + Acyl-carrier protein (R10119, EC 2.3.1.41). Catalysed by 3-oxoacyl-[acyl-carrier-protein] synthase I: IM45_815.
7) 3-Ketopimeloyl-[acp] methyl ester => 3-Hydroxypimeloyl-[acp] methyl ester. 3-Ketopimeloyl-[acp] methyl ester + NADPH + H+ <=> 3-Hydroxypimeloyl-[acp] methyl ester + NADP+ (R10120, EC 1.1.1.100). Catalysed by 3-oxoacyl-[acyl-carrier protein] reductase: IM45_968.
8) 3-Hydroxypimeloyl-[acp] methyl ester => Enoylpimeloyl-[acp] methyl ester. 3-Hydroxypimeloyl-[acp] methyl ester <=> Enoylpimeloyl-[acp] methyl ester + H2O (R10121, EC 4.2.1.59). Catalysed by 3-hydroxyacyl-[acyl-carrier-protein] dehydratase: IM45_1187.
9) Enoylpimeloyl-[acp] methyl ester => Pimeloyl-[acyl-carrier protein] methyl ester. Enoylpimeloyl-[acp] methyl ester + NADPH + H+ <=> Pimeloyl-[acyl-carrier protein] methyl ester + NADP+ (R10122, EC 1.3.1.10). Catalysed by enoyl-[acyl-carrier protein] reductase I: IM45_678.
10) Pimeloyl-[acyl-carrier protein] methyl ester => Pimeloyl-[acyl-carrier protein]. Pimeloyl-[acyl-carrier protein] methyl ester + H2O <=> Pimeloyl-[acyl-carrier protein] + Methanol (R09725, EC 3.1.1.85). Catalysed by pimeloyl-[acyl-carrier protein] methyl ester esterase: IM45_1073.

[Reaction sequence 2]
1) Pimeloyl-[acyl-carrier protein] => 8-Amino-7-oxononanoate. Pimeloyl-[acyl-carrier protein] + L-Alanine <=> 8-Amino-7-oxononanoate + Acyl-carrier protein + CO2 (R10124, EC 2.3.1.47). Catalysed by 8-amino-7-oxononanoate synthase: IM45_561.
2) New starting compound: Pimeloyl-CoA => 8-Amino-7-oxononanoate. Pimeloyl-CoA + L-Alanine <=> 8-Amino-7-oxononanoate + CoA + CO2 (R03210, EC 2.3.1.47). Catalysed by 8-amino-7-oxononanoate synthase: IM45_561.
3) 8-Amino-7-oxononanoate => 7,8-Diaminononanoate. S-Adenosyl-L-methionine + 8-Amino-7-oxononanoate <=> S-Adenosyl-4-methylthio-2-oxobutanoate + 7,8-Diaminononanoate (R03231, EC 2.6.1.62). Catalysed by adenosylmethionine---8-amino-7-oxononanoate aminotransferase: IM45_558.
4) 7,8-Diaminononanoate => Dethiobiotin. ATP + 7,8-Diaminononanoate + CO2 <=> ADP + Orthophosphate + Dethiobiotin (R03182, EC 6.3.3.3). Catalysed by dethiobiotin synthetase: IM45_564.
5) Dethiobiotin => Biotin. Dethiobiotin + Sulfur donor + 2 S-Adenosyl-L-methionine + 2 e- + 2 H+ <=> Biotin + 2 L-Methionine + 2 5'-Deoxyadenosine (R01078, EC 2.8.1.6). Catalysed by biotin synthase: IM45_560.

[Further reactions]
- 8-Amino-7-(carboxyamino)nonanoate => Dethiobiotin. 8-Amino-7-(carboxyamino)nonanoate + ATP <=> Dethiobiotin + ADP + Orthophosphate (R12934, EC 6.3.3.3). Catalysed by dethiobiotin synthetase: IM45_564.
- Biotin => Biotinyl-5'-AMP. ATP + Biotin <=> Diphosphate + Biotinyl-5'-AMP (R01074, EC 6.3.4.15). Catalysed by BirA family transcriptional regulator, biotin operon repressor / biotin---[acetyl-CoA-carboxylase] ligase: IM45_1110.
- Biotinyl-5'-AMP => Holo-[carboxylase]. Biotinyl-5'-AMP + Apo-[carboxylase] <=> AMP + Holo-[carboxylase] (R05145, EC 6.3.4.15). Catalysed by BirA family transcriptional regulator, biotin operon repressor / biotin---[acetyl-CoA-carboxylase] ligase: IM45_1110.

[Compounds on the reference map, across all species]
L-Lysine; Urea; Biotin; 7,8-Diaminononanoate; Pimeloyl-CoA; 8-Amino-7-oxononanoate; Malonyl-[acyl-carrier protein]; Biotinyl-CoA; Dethiobiotin; Pimelate; Biocytin; Biotinyl-5'-AMP; Holo-[carboxylase]; Malonyl-[acp] methyl ester; Pimeloyl-[acyl-carrier protein]; Pimeloyl-[acyl-carrier protein] methyl ester; 3-Ketoglutaryl-[acp] methyl ester; 3-Hydroxyglutaryl-[acp] methyl ester; Enoylglutaryl-[acp] methyl ester; Glutaryl-[acp] methyl ester; 3-Ketopimeloyl-[acp] methyl ester; 3-Hydroxypimeloyl-[acp] methyl ester; Enoylpimeloyl-[acp] methyl ester; Bisnorbiotin; Tetranorbiotin; Biotin sulfoxide; Biotin sulfone; Long-chain acyl-[acyl-carrier protein]; 8-Amino-7-(carboxyamino)nonanoate

Name of this pathway: Biotin metabolism - Candidatus Palibaumannia cicadellinicola BGSS
KEGG pathway bcib00780
Class: Metabolism > Metabolism of cofactors and vitamins

Biotin (vitamin H or vitamin B7) is the essential cofactor of biotin-dependent carboxylases, such as pyruvate carboxylase and acetyl-CoA carboxylase. Mammals cannot synthesize biotin, while in bacteria, fungi, and plants it is synthesized from pimelate thioester through different pathways. In E. coli and many organisms, pimelate thioester is derived from malonyl-ACP. The pathway starts with the methylation to malonyl-ACP methyl ester, followed by the fatty acid chain elongation cycle to form pimeloyl-ACP methyl ester, which is then demethylated to form pimeloyl-ACP. Pimeloyl-ACP is converted to biotin through the final four steps in the biotin bicyclic ring assembly, which are conserved among biotin-producing organisms. In B. subtilis, biotin is derived from pimeloyl-ACP formed by oxidative cleavage of long-chain acyl-ACPs. Some bacteria synthesize biotin from pimeloyl-CoA derived from pimelate. Biotin is covalently attached to biotin-dependent carboxylase by biotin protein ligase, also known as holocarboxylase synthase in mammals, to form an active holocarboxylase. After degradation of the biotinylated carboxylase into biocytin, it is further degraded by biotinidase to release free biotin, which is recycled in holocarboxylase synthesis. Biotin is catabolized by beta-oxidation of the valeric acid side chain or oxidation of sulfur in the heterocyclic ring.

[Modules complete in this genome]
- Biotin biosynthesis, pimeloyl-ACP/CoA => biotin (M00123)
- Pimeloyl-ACP biosynthesis, BioC-BioH pathway, malonyl-ACP => pimeloyl-ACP (M00572)

[Related pathways]
- Fatty acid biosynthesis
